Generic genome-scale metabolic model of Homo sapiens (vttresearch/Comp2GPR): Starch and sucrose metabolism
Organism: Homo sapiens
18 reactions and 25 genes.
The model file names no subsystems; reactions are grouped by the subsystem or pathway that their identifiers have in BiGG, VMH, KEGG or MetaCyc, so a group may be only a fragment of its pathway.

- glycogenin G4G7 + 8 H2O => 8 glucose + Glycogen, Structure 4 (Glycogenin-1,6-{2[1,4-Glc], [1,4-Glc]}) in the extracellular. Alpha-Amylase, Extracellular (Glygn2 -> Glygn4) (EC 3.2.1.1), encoded by SLC3A2 or AMY1B or AMY1C or AMY1A or AMY2B or AMY2A.
- H2O + Glycogen, Structure 4 (Glycogenin-1,6-{2[1,4-Glc], [1,4-Glc]}) => glucose + Glycogen, Structure 5 (Glycogenin-2[1,4-Glc]) in the extracellular. Oligo-1, 6-Glucosidase (Glygn4 -> Glygn5), Extracellular (EC 3.2.1.10), encoded by SI.
- H2O + UDP-glucose => glucose-1-phosphate + 2 H+ + UMP in the extracellular. UDPglucose Pyrophosphohydrolase (EC 3.6.1.45), encoded by ENPP3 or ENPP1. PMID 11579996, 11946484, 12429023, 12846830, 1315502, 2822037, 2848456, 3001038, 4403504, 7532398, 7860751, 8001561.
- H2O + trehalose => 2 glucose in the extracellular. alpha,alpha-trehalose glucohydrolase (EC 3.2.1.28), encoded by TREH. PMID 5125320, 8222277, 8773341, 9427547.
- glycogenin G8 + 3 UDP-glucose => glycogenin G11 + 3 H+ + 3 UDP in the cytosol. glycogen(starch) synthase (glycogenin G8) (EC 2.4.1.11), encoded by GYG2 or GYS1 or GYS2 or GYG1. PMID 12133002, 4475632, 5810070.
- glycogenin G11 => glycogenin G4G7 in the cytosol. 1,4-alpha-glucan branching enzyme (glycogenin G11) (EC 2.4.1.18), encoded by GBE1. PMID 12133002, 4475632, 5810070.
- glycogenin G4G7 + 3 Pi => 3 glucose-1-phosphate + glycogenin G4G4 in the cytosol. glycogen phosphorylase (glycogenin G4G7) (EC 2.4.1.1), encoded by PYGM or PYGL or PYGB. PMID 12133002, 4475632, 5810070.
- 1,3-bisphospho-D-glycerate + glucose-1-phosphate => 3-phospho-D-glycerate + glucose-1,6-bisphosphate in the cytosol. 3-phospho-D-glyceroyl-phosphate:alpha-D-glucose-1-phosphate 6-phosphotransferase (EC 2.7.1.106), encoded by PGM2L1.
- glycogenin G4G4 + H2O => glucose + glycogenin G7 in the cytosol. Glycogen Debranching Enzyme (EC 3.2.1.33), encoded by AGL. PMID 1374391.
- H2O + maltopentaose => fructose + maltotetraose in the cytosol. alpha-amylase (maltopentaose) (EC 3.2.1.1), encoded by LYZL1 or AMY2B or AMY2A.
- H2O + maltotetraose => fructose + maltotriose in the cytosol. alpha-amylase (maltotetraose) (EC 3.2.1.1), encoded by LYZL1 or AMY2B or AMY2A.
- 8 H2O + starch structure 1 => 8 glucose + starch structure 2 in the extracellular. 1,4-alpha-D-Glucan glucohydrolase (EC 3.2.1.3), encoded by MGAM.
- H2O + starch structure 2 => glucose + maltose in the extracellular. sucrase-isomaltase (starch structure 2) (EC 3.2.1.10), encoded by SI.
- H2O + maltose => 2 glucose in the extracellular. maltose glucohydrolase (EC 3.2.1.20), encoded by GAA or GANC or MGAM. PMID 1885588, 2141837, 3128290, 6362728, 7358666.
- H2O + maltose => 2 glucose in the cytosol. maltose glucohydrolase (EC 3.2.1.20), encoded by GANC or MGAM.
- H2O + maltotriose => glucose + maltose in the lysosome. alpha glucosidase (maltotriose) (EC 3.2.1.20), encoded by GAA.
- H2O + maltose => 2 glucose in the lysosome. maltose glucohydrolase (EC 3.2.1.20), encoded by GAA.
- dextrin + H2O => dextrin(n-1) + glucose in the cytosol. Dextrin 6-alpha-D-glucanohydrolase (EC 3.2.1.3, 3.2.1.10), encoded by SI or KANSL3 or MGAM.